EMBL GEMs Butyrivibrio proteoclasticus B316: genome-scale metabolic model of Butyrivibrio proteoclasticus B316
Built automatically with CarveMe from the RefSeq genome (Machado et al. 2018, PMID 30192979).

The model has 1289 reactions, 964 metabolites and 591 genes. Metabolites by compartment: cytosol 699, extracellular space 149, periplasm 116.
The model file names no subsystems; reactions are grouped by the subsystem or pathway that their identifiers have in BiGG, VMH, KEGG or MetaCyc, so a group may be only a fragment of its pathway.

Subsystems (reactions, genes):
- Exchange and demand reactions: 150, 0
- Cell Envelope Biosynthesis: 116, 42
- Nucleotide Salvage Pathway: 98, 56
- Alternate Carbon Metabolism: 83, 76
- Glycerophospholipid metabolism: 81, 12
- Cofactor and Prosthetic Group Biosynthesis: 78, 56
- Transport, Inner Membrane: 75, 22
- Transport: 62, 82
- Transport, Outer Membrane Porin: 51, 2
- Membrane Lipid Metabolism: 41, 12
- Arginine and proline metabolism: 29, 21
- Inorganic Ion Transport and Metabolism: 28, 15
- Transport, extracellular: 26, 10
- Purine and Pyrimidine Biosynthesis: 22, 24
- Tyrosine, Tryptophan, and Phenylalanine Metabolism: 22, 23
- Glycolysis / Gluconeogenesis: 17, 26
- Valine, leucine, and isoleucine metabolism: 15, 14
- Lipopolysaccharide Biosynthesis / Recycling: 15, 2
- Reactions with no subsystem: 14, 10
- Pentose phosphate pathway: 13, 17
- Cysteine Metabolism: 12, 11
- Methionine Metabolism: 12, 9
- Threonine and Lysine Metabolism: 12, 11
- Amino acids and related molecules: 10, 7
- Folate Metabolism: 10, 7
- Histidine metabolism: 9, 12
- Pyruvate metabolism: 8, 7
- Citric Acid Cycle: 8, 6
- Glycine and Serine Metabolism: 8, 9
- Alanine and Aspartate Metabolism: 7, 11
- Amino Acid Metabolism: 6, 4
- Xylan Metabolism: 6, 4
- NAD Metabolism: 6, 4
- Carbohydrates and related molecules: 5, 4
- Lipids: 5, 1
- Transport, Outer Membrane: 5, 2
- Methylglyoxal Metabolism: 5, 7
- Vitamins and Cofactor Biosynthesis: 5, 3
- Anaplerotic Reactions: 5, 5
- PHAs Metabolism: 4, 1
- Aromatic Compound degradation: 4, 0
- Galactose metabolism: 4, 3
- Fatty Acid Degradation: 3, 2
- Lysine biosynthesis: 3, 2
- Nucleotide Metabolism: 3, 3
- Starch metabolism: 3, 2
- Butanoate metabolism: 3, 3
- Pyrimidine metabolism: 3, 3
- Valine, leucine and isoleucine degradation: 3, 1
- Fatty acid activation: 3, 1
- Fructose and mannose metabolism: 3, 3
- Glutamate metabolism: 3, 5
- Glycine, serine, alanine, and threonine metabolism: 3, 3
- Mannan Metabolism: 3, 1
- Nucleotides and nucleic acids: 2, 2
- Murein Recycling: 2, 2
- Glycerolipid metabolism: 2, 2
- Tryptophan metabolism: 2, 3
- Starch and sucrose metabolism: 2, 5
- Fatty Acid Metabolism: 2, 0
- Folate biosynthesis: 2, 0
- Polyprenyl Metabolism: 2, 1
- Glucan Metabolism: 2, 3
- Glyoxylate and dicarboxylate metabolism: 2, 0
- Central Metabolism: 2, 2
- Laminarine Metabolism: 2, 3
- Biomass and maintenance functions: 2, 4
- Pentose and glucuronate interconversions: 2, 0
- Benzoate degradation: 1, 2
- Murein Biosynthesis: 1, 1
- Riboflavin metabolism: 1, 1
- Propanoate metabolism: 1, 1
- Pyruvate Met: 1, 1
- Nucleotides: 1, 1
- Thiamine metabolism: 1, 1
- Phenylalanine, tyrosine and tryptophan biosynthesis: 1, 2
- Nitrogen metabolism: 1, 1
- Cellulose Metabolism: 1, 1
- Phenylacetyl-CoA pathway: 1, 0
- Putative Transporters: 1, 0
- Glyoxylate Metabolism: 1, 0
- Glycogen Metabolism: 1, 1
- Calvin cycle/Pentose phosphate pathway: 1, 0
- Energy Metabolism: 1, 0
- Photosynthesis: 1, 1
- Membrane bioenergetics: 1, 0
- Aromatic Acid Breakdown: 1, 1
- TCA cycle: 1, 2
- Phenylalanine metabolism: 1, 0
- Respiration: 1, 1
- Vitamin B6 metabolism: 1, 1
- Raffinose Metabolism: 1, 2
- Alternate Carbon source: 1, 1
- Secondary transporters: 1, 1
- Glycogen and sucrose metabolism: 1, 0
- Cofactor and Prosthetic Group Metabolism: 1, 2
- Nucleotide interconversion: 1, 0
- Oxidative Phosphorylation: 1, 1
- Aminosugar metabolism: 1, 1
- UREA CYCLE: 1, 0
- Aromatic Compounds Degradation, Toluene Pathway: 1, 0

Biomass reaction Biomass reaction: 0.000215957 10-Formyltetrahydrofolate + 0.497466 L-Alanine + 0.000215957 S-Adenosyl-L-methionine + 0.286451 L-Arginine + 0.233442 L-Asparagine + 0.233442 L-Aspartate + 52.4155 ATP + 0.00504062 Calcium + 0.00504062 Chloride + 0.000557809 Coenzyme A + 9.68419e-05 Co2+ + 0.129292 CTP + 0.000686609 Cu2+ + 0.0886878 L-Cysteine + 0.0253397 DATP + 0.0261638 DCTP + 0.0261638 DGTP + 0.0253397 DTTP + 0.000215957 Flavin adenine dinucleotide oxidized + 0.00650293 Fe2+ + 0.00756142 Fe3+ + 0.254849 L-Glutamine + 0.254849 L-Glutamate + 0.59329 Glycine + 0.208303 GTP + 47.0666 H2O + 0.0917461 L-Histidine + 0.281354 L-Isoleucine + 0.189029 Potassium + 0.436303 L-Leucine + 0.332324 L-Lysine + 0.148832 L-Methionine + 0.00840103 Magnesium + 0.000215957 5,10-Methylenetetrahydrofolate + 0.000669178 Mn2+ + 9.68419e-05 Menaquinol 8 + 0.00177318 Nicotinamide adenine dinucleotide + 0.000432883 Nicotinamide adenine dinucleotide phosphate + 0.179414 L-Phenylalanine + 0.214074 L-Proline + 0.000215957 Pyridoxal 5'-phosphate + 0.000215957 Riboflavin + 0.208977 L-Serine + 0.004201 Sulfate + 0.000215957 5,6,7,8-Tetrahydrofolate + 0.000215957 Thiamine diphosphate + 0.245675 L-Threonine + 0.0550478 L-Tryptophan + 0.133541 L-Tyrosine + 0.0968419 Undecaprenyl-diphospho-N-acetylmuramoyl-(N-acetylglucosamine)-L-ala-D-glu-meso-2,6-diaminopimeloyl-D-ala-D-ala + 0.139553 UTP + 0.409798 L-Valine + 0.000330231 Zinc => 52.2462 ADP + 52.2462 H+ + 52.242 Phosphate + 0.749462 Diphosphate